One subsystem of mitoMAP (inclusive Mouse-GEM GPR patch) (james-os/Metabolic-pipeline), a genome-scale metabolic model of Mus musculus: 3 reactions and 18 genes.

- ATP + D-Glucose → ADP + D-Glucose 6-phosphate + H in the cytosol. HEX1 ATP + alpha-D-Glucose --> ADP + alpha-D-Glucose 6-phosphate (EC 2.7.1.1, 2.7.1.2), encoded by (Hk1 or Hk2 or Hk3 or Gck or ENSG00000156515 or ENSG00000159399 or ENSG00000160883 or ENSG00000106633) or Hkdc1.
- ATP + D-Fructose 6-phosphate → ADP + D-Fructose 1,6-bisphosphate + H in the cytosol. PFK ATP + beta-D-Fructose 6-phosphate --> ADP + beta-D-Fructose 1,6-bisphosphate (EC 2.7.1.11), encoded by Pfkm or Pfkl or Pfkp or ENSG00000152556 or PFKL or PFKP.
- GDP + H + Phosphoenolpyruvate → GTP + Pyruvate in the cytosol. r0122  GDP + Phosphoenolpyruvate --> GTP + Pyruvate, encoded by (Pkm or ENSG00000067225) or Pklr.

Genes: Hk1, Hk2, Hk3, Gck, ENSG00000156515, ENSG00000159399, ENSG00000160883, ENSG00000106633, Hkdc1, Pfkm, Pfkl, Pfkp, ENSG00000152556, PFKL, PFKP, Pkm, ENSG00000067225, Pklr

Subsystem: Glycolysis